Anthocyanin biosynthesis in Limosilactobacillus frumenti DSM 13145
Subsystem of Lactobacillus frumenti DSM 13145 (Tjmoutinho/Lactobacillus), a genome-scale metabolic model of Limosilactobacillus frumenti DSM 13145. It holds 6 reactions and 1 gene.
The model file names no subsystems; reactions are grouped by the subsystem or pathway that their identifiers have in BiGG, VMH, KEGG or MetaCyc, so a group may be only a fragment of its pathway.

reaction | equation | compartment | EC | gene rule | PMID
hydroxycinnamoyl-CoA:anthocyanidin 3,5-diglucoside 5-O-glucoside-6'''-O-hydroxycinnamoyltransferase | 4-Coumaroyl-CoA + Pelargonin <-> CoA + Pelargonidin 3-O-beta-D-glucoside 5-O-(6-coumaroyl-beta-D-glucoside) | cytosol | 2.3.1.153 | 1423746_._3_._peg_._1542 | -
hydroxycinnamoyl-CoA:anthocyanidin 3,5-diglucoside 5-O-glucoside-6'''-O-hydroxycinnamoyltransferase | Caffeoyl-CoA + Cyanin <-> CoA + Cyanidin 3-glucoside 5-caffeoylglucoside | cytosol | 2.3.1.153 | 1423746_._3_._peg_._1542 | -
hydroxycinnamoyl-CoA:anthocyanidin 3,5-diglucoside 5-O-glucoside-6'''-O-hydroxycinnamoyltransferase | Caffeoyl-CoA + Delphin <-> CoA + Delphinidin 3-glucoside 5-caffoyl-glucoside | cytosol | 2.3.1.153 | 1423746_._3_._peg_._1542 | -
hydroxycinnamoyl-CoA:anthocyanidin 3,5-diglucoside 5-O-glucoside-6'''-O-hydroxycinnamoyltransferase | 4-Coumaroyl-CoA + Delphin <-> CoA + Delphinidin 3-O-beta-D-glucoside 5-O-(6-coumaroyl-beta-D-glucoside) | cytosol | 2.3.1.153 | 1423746_._3_._peg_._1542 | -
hydroxycinnamoyl-CoA:anthocyanidin 3,5-diglucoside 5-O-glucoside-6'''-O-hydroxycinnamoyltransferase | Caffeoyl-CoA + Pelargonin <-> CoA + Pelargonidin 3-glucoside 5-caffeoylglucoside | cytosol | 2.3.1.153 | 1423746_._3_._peg_._1542 | -
hydroxycinnamoyl-CoA:anthocyanidin 3,5-diglucoside 5-O-glucoside-6'''-O-hydroxycinnamoyltransferase | 4-Coumaroyl-CoA + Cyanin <-> CoA + Cyanidin 3-O-beta-D-glucoside 5-O-(6-coumaroyl-beta-D-glucoside) | cytosol | 2.3.1.153 | 1423746_._3_._peg_._1542 | -